# Cardiolipin Biosynthesis CL(18:0/18:3(9Z,12Z,15Z)/18:3(9Z,12Z,15Z)/18:3(9Z,12Z,15Z)) (SMP0084659, PW085677)

Organism: Caenorhabditis elegans
Category: Metabolic

## Description
Cardiolipin (CL) is an important component of the inner mitochondrial membrane where it constitutes about 20% of the total lipid composition. It is essential for the optimal function of numerous enzymes that are involved in mitochondrial energy metabolism (Wikipedia). Cardiolipin biosynthesis occurs mainly in the mitochondria, but there also exists an alternative synthesis route for CDP-diacylglycerol that takes place in the endoplasmic reticulum. This second route may supplement this pathway. All membrane-localized enzymes are coloured dark green in the image. First, dihydroxyacetone phosphate (or glycerone phosphate) from glycolysis is used by the cytosolic enzyme glycerol-3-phosphate dehydrogenase [NAD(+)] to synthesize sn-glycerol 3-phosphate. Second, the mitochondrial outer membrane enzyme glycerol-3-phosphate acyltransferase esterifies an acyl-group to the sn-1 position of sn-glycerol 3-phosphate to form 1-acyl-sn-glycerol 3-phosphate (lysophosphatidic acid or LPA). Third, the enzyme 1-acyl-sn-glycerol-3-phosphate acyltransferase converts LPA into phosphatidic acid (PA or 1,2-diacyl-sn-glycerol 3-phosphate) by esterifying an acyl-group to the sn-2 position of the glycerol backbone. PA is then transferred to the inner mitochondrial membrane to continue cardiolipin synthesis. Fourth, magnesium-dependent phosphatidate cytidylyltransferase catalyzes the conversion of PA into CDP-diacylglycerol. Fifth, CDP-diacylglycerol--glycerol-3-phosphate 3-phosphatidyltransferase synthesizes phosphatidylglycerophosphate (PGP). Sixth, phosphatidylglycerophosphatase and protein-tyrosine phosphatase dephosphorylates PGP to form phosphatidylglycerol (PG). Last, cardiolipin synthase catalyzes the synthesis of cardiolipin by transferring a phosphatidyl group from a second CDP-diacylglycerol to PG.

## Proteins
Probable glycerol-3-phosphate dehydrogenase 2 (gpdh-2, P34517); Probable cardiolipin synthase (CMP-forming) (crls-1, O01916); Uncharacterized protein (F13D11.3, Q19388); CDP-diacylglycerol--glycerol-3-phosphate 3-phosphatidyltransferase (pgs-1, Q9BL79); Phosphatidate cytidylyltransferase (cdgs-1, P53439); Putative 1-acyl-sn-glycerol-3-phosphate acyltransferase acl-1 (acl-1, Q93841); Probable glycerol-3-phosphate acyltransferase, mitochondrial (acl-6, Q22949)

## Metabolites
CDP-DG(18:0/18:3(9Z,12Z,15Z)); CDP-DG(18:3(9Z,12Z,15Z)/18:3(9Z,12Z,15Z)); CL(18:0/18:3(9Z,12Z,15Z)/18:3(9Z,12Z,15Z)/18:3(9Z,12Z,15Z)); Coenzyme A; Cytidine monophosphate; Cytidine triphosphate; Dihydroxyacetone phosphate; Glycerol 3-phosphate; Hydrogen Ion; LPA(18:0/0:0); NAD; NADH; PA(18:0/18:3(9Z,12Z,15Z)); PG(18:0/18:3(9Z,12Z,15Z)); PGP(18:0/18:3(9Z,12Z,15Z)); Phosphate; Pyrophosphate; Stearoyl-CoA; Water; alpha-Linolenoyl-CoA

## Reactions
1. NADH + Dihydroxyacetone phosphate + Hydrogen Ion => NAD + Glycerol 3-phosphate; catalyst: Glycerol-3-phosphate dehydrogenase [NAD(+)], cytoplasmic (gpdh-2)
2. Stearoyl-CoA + Glycerol 3-phosphate => Coenzyme A + LPA(18:0/0:0); catalyst: Probable glycerol-3-phosphate acyltransferase, mitochondrial (acl-6)
3. LPA(18:0/0:0) + alpha-Linolenoyl-CoA => Coenzyme A + PA(18:0/18:3(9Z,12Z,15Z)); catalyst: Putative 1-acyl-sn-glycerol-3-phosphate acyltransferase acl-1 (acl-1)
4. Transport: PA(18:0/18:3(9Z,12Z,15Z)) [Mitochondrial Outer Membrane] => PA(18:0/18:3(9Z,12Z,15Z)) [Mitochondrial Inner Membrane]
5. PA(18:0/18:3(9Z,12Z,15Z)) + Cytidine triphosphate => CDP-DG(18:0/18:3(9Z,12Z,15Z)) + Pyrophosphate; catalyst: Phosphatidate cytidylyltransferase (cdgs-1); EC 2.7.7.41
6. CDP-DG(18:0/18:3(9Z,12Z,15Z)) + Glycerol 3-phosphate => Cytidine monophosphate + PGP(18:0/18:3(9Z,12Z,15Z)); catalyst: CDP-diacylglycerol--glycerol-3-phosphate 3-phosphatidyltransferase (pgs-1); EC 2.7.8.5
7. Water + PGP(18:0/18:3(9Z,12Z,15Z)) => Phosphate + PG(18:0/18:3(9Z,12Z,15Z)); catalyst: Uncharacterized protein (F13D11.3)
8. CDP-DG(18:3(9Z,12Z,15Z)/18:3(9Z,12Z,15Z)) + PG(18:0/18:3(9Z,12Z,15Z)) => Cytidine monophosphate + CL(18:0/18:3(9Z,12Z,15Z)/18:3(9Z,12Z,15Z)/18:3(9Z,12Z,15Z)); catalyst: Probable cardiolipin synthase (CMP-forming) (crls-1)

## Linked pathways
Glycolysis via Dihydroxyacetone phosphate